Generated by homology with MetaCyc database (JunGeng/Microbiota-D3): anaerobic energy metabolism (invertebrates, cytosol)
Organism: Streptococcus parasanguinis ATCC 15912
3 reactions and 3 genes.

- L-alanine ⇌ D-alanine in the system. alanine racemase (EC 5.1.1.1), encoded by alr [WP_013904077.1]. Rhea 20252; KEGG R00401.
- 2-oxoglutarate + L-alanine ⇌ L-glutamate + pyruvate in the system. alanine aminotransferase;alanine:2-oxoglutarate aminotransferase;alanine transaminase;glutamatemdashpyruvate aminotransferase;L-alanine:2-oxoglutarate aminotransferase (EC 2.6.1.2), encoded by HMPREF0833_RS05400 [WP_013904074.1]. Rhea 19456; KEGG R00258.
- ADP + phosphoenolpyruvate + H+ → ATP + pyruvate in the system. pyruvate kinase (EC 2.7.1.40), encoded by pyk [WP_013903352.1]. Rhea 18157; KEGG R00200.

Genes: alr, HMPREF0833_RS05400, pyk